4 hydroxyphenylacetate catabolism in an organism or community that the file does not name
Subsystem of SRR9220387.asm1 (Gibbons-Lab/2021_microbiome_course_data), a genome-scale metabolic model of an organism or community that the file does not name. It holds 11 reactions and 9 genes.
The model file names no subsystems; reactions are grouped by the subsystem or pathway that their identifiers have in BiGG, VMH, KEGG or MetaCyc, so a group may be only a fragment of its pathway.

1. 4 hydroxyphenylacetate 3 monooxygenase FADH2, EC 1.14.14.9
   4-Hydroxyphenylacetate + Flavin adenine dinucleotide reduced + O2 → 3-4-Dihydroxyphenylacetate + Flavin adenine dinucleotide oxidized + H2O  (cytosol)
   Genes: k141_2_72

2. 3 4 dihydroxyphenylacetate 2 3 dioxygenase, EC 1.13.11.15
   3-4-Dihydroxyphenylacetate + O2 → 2-Hydroxy-5-carboxymethylmuconate-Semialdehyde + H+  (cytosol)
   Genes: k141_2_66

3. 4 carboxy 2 hydroxymuconate 6 semialdehyde dehydrogenase, EC 1.1.1.312, 1.2.1.60
   2-Hydroxy-5-carboxymethylmuconate-Semialdehyde + H2O + Nicotinamide adenine dinucleotide → 5-Carboxymethyl-2-hydroxymuconate + 2 H+ + Nicotinamide adenine dinucleotide - reduced  (cytosol)
   Genes: k141_2_65

4. 5 carboxymethyl 2 hydroxymuconate delta isomerase, EC 5.3.3.10
   5-Carboxymethyl-2-hydroxymuconate → 5-Carboxy-2-oxohept-3-enedioate  (cytosol)
   Genes: k141_2_67

5. 5 carboxy 2 oxohept 3 enedioate decarboxylation
   5-Carboxy-2-oxohept-3-enedioate + H+ → 2-Hydroxyhepta-2-4-dienedioate + CO2  (cytosol)
   Genes: k141_2_64

6. 2hh24dd hydratase
   2-Hydroxyhepta-2-4-dienedioate + H2O → 4-Hydroxy-2-ketopimelate  (cytosol)
   Genes: k141_2_68

7. 4h2kpi Lyase, EC 4.1.2.52
   4-Hydroxy-2-ketopimelate → Pyruvate + Succinic semialdehyde  (cytosol)
   Genes: k141_2_69

8. 4 hydroxyphenylacetate 3 monooxygenase FADH2, EC 1.14.14.9
   4 Hydroxyphenylacetic acid C8H8O3 + Flavin adenine dinucleotide reduced + O2 → 3-4-Dihydroxyphenylacetate + Flavin adenine dinucleotide oxidized + H2O  (cytosol)
   Genes: k141_2_72

9. 3 4 dihydroxyphenylacetate 2 3 dioxygenase, EC 1.13.11.15
   3-4-Dihydroxyphenylacetate + O2 → 2-Hydroxy-5-carboxymethylmuconate-Semialdehyde + H+  (cytosol)
   Genes: k141_2_66

10. 4 hydroxyphenylacetate 3 monooxygenase nadh, EC 1.14.14.9
   4 Hydroxyphenylacetic acid C8H8O3 + H+ + Nicotinamide adenine dinucleotide - reduced + O2 → 3-4-Dihydroxyphenylacetate + H2O + Nicotinamide adenine dinucleotide  (cytosol)
   Genes: k141_2_72 or k141_2_73

11. 4 hydroxyphenylacetate 3 monooxygenase nadh, EC 1.14.14.9
   4-Hydroxyphenylacetate + H+ + Nicotinamide adenine dinucleotide - reduced + O2 → 3-4-Dihydroxyphenylacetate + H2O + Nicotinamide adenine dinucleotide  (cytosol)
   Genes: k141_29_38 or k141_2_72 or k141_2_73 or (k141_2_72 and k141_2_73)